One subsystem of Lactobacillus amylovorus CAG:719 (Tjmoutinho/Lactobacillus), a genome-scale metabolic model of Lactobacillus amylovorus CAG:719: 3 reactions and 3 genes.
The model file names no subsystems; reactions are grouped by the subsystem or pathway that their identifiers have in BiGG, VMH, KEGG or MetaCyc, so a group may be only a fragment of its pathway.

1. 4-Carboxymuconolactone carboxy-lyase, EC 4.1.1.44
   H+ + 4-Carboxymuconolactone -> CO2 + 3-oxoadipate-enol-lactone  (cytosol)
   Genes: 1263084_._3_._peg_._1084 or 1263084_._3_._peg_._1085

2. 2-Carboxy-2,5-dihydro-5-oxofuran-2-acetate lyase (decyclizing), EC 5.5.1.2
   4-Carboxymuconolactone <-> H+ + 3-Carboxy-cis,cis-muconate  (cytosol)
   Genes: 1263084_._3_._peg_._1190

3. 4-hydroxybenzoate,NADH:oxygen oxidoreductase (1-hydroxylating, decarboxylating), EC 1.14.13.64
   H2O + NAD + CO2 + Quinol -> NADH + O2 + 2 H+ + 4-Hydroxybenzoate  (cytosol)

Genes: 1263084_._3_._peg_._1084, 1263084_._3_._peg_._1085, 1263084_._3_._peg_._1190

Subsystem: Benzoate degradation